One subsystem of 1947718.0 (lanl/friendlyNets), a genome-scale metabolic model of Treponema sp. UBA3862: 13 reactions and 21 genes.
The model file names no subsystems; reactions are grouped by the subsystem or pathway that their identifiers have in BiGG, VMH, KEGG or MetaCyc, so a group may be only a fragment of its pathway.

reaction | equation | compartment | EC | gene rule | PMID
L-Aspartate:ammonia ligase (AMP-forming) | ATP + NH3 + L-Aspartate -> PPi + AMP + 2 H+ + L-Asparagine | cytosol | 6.3.1.1, 6.3.5.4 | MCR5171487.1 | -
Carbon-dioxide:ammonia ligase (ADP-forming,carbamate-phosphorylating) | H2O + 2 ATP + CO2 + NH3 -> Carbamoylphosphate + 2 ADP + Phosphate + 3 H+ | cytosol | 6.3.4.16, 6.3.4.16- | MCR5172997.1 | -
L-Citrulline:L-aspartate ligase (AMP-forming) | Citrulline + ATP + L-Aspartate -> PPi + AMP + 2 H+ + L-Argininosuccinate | cytosol | 6.3.4.5 | MCR5171481.1 | -
2-(Nomega-L-arginino)succinate arginine-lyase (fumarate-forming) | L-Argininosuccinate <-> L-Arginine + Fumarate | cytosol | 4.3.2.1 | MCR5171911.1 | -
L-aspartate:L-glutamine amido-ligase (AMP-forming) | L-Glutamine + H2O + ATP + L-Aspartate -> L-Asparagine + PPi + AMP + L-Glutamate + 2 H+ | cytosol | 6.3.5.4 | MCR5171691.1 | -
L-glutamine:D-fructose-6-phosphate isomerase (deaminating) | L-Glutamine + D-fructose-6-phosphate <-> L-Glutamate + D-Glucosamine phosphate | cytosol | 2.6.1.16 | MCR5171721.1 | -
4-Aminobutanoate:2-oxoglutarate aminotransferase | GABA + 2-Oxoglutarate <-> 4-Oxobutanoate + L-Glutamate | cytosol | 2.6.1.19 | MCR5171379.1 | -
L-Glutamate:ammonia ligase (ADP-forming) | ATP + NH3 + L-Glutamate -> ADP + Phosphate + L-Glutamine + H+ | cytosol | 6.3.1.2 | MCR5172441.1 or MCR5171696.1 or MCR5172996.1 | -
L-Glutamine amidohydrolase | H2O + L-Glutamine -> NH3 + L-Glutamate | cytosol | 3.5.1.2, 3.5.1.38, 6.3.5.4 | MCR5172812.1 or MCR5171694.1 or MCR5171695.1 | -
L-Glutamate:NADP+ oxidoreductase (deaminating) | H2O + NADP + L-Glutamate <-> NADPH + NH3 + 2-Oxoglutarate + H+ | cytosol | 1.4.1.3, 1.4.1.4 | MCR5171813.1 or MCR5172043.1 or MCR5172554.1 or MCR5171692.1 | -
L-Aspartate:2-oxoglutarate aminotransferase | 2-Oxoglutarate + L-Aspartate <-> L-Glutamate + Oxaloacetate | cytosol | 2.6.1.1 | MCR5171713.1 or MCR5172984.1 or MCR5171713.1 or MCR5171602.1 or MCR5172781.1 | -
L-Glutamate:NADP+ oxidoreductase (transaminating) | NADP + 2 L-Glutamate <-> NADPH + 2-Oxoglutarate + L-Glutamine + H+ | cytosol | 1.4.1.13 | MCR5172043.1 or MCR5172554.1 or MCR5171692.1 | -
L-glutamine:D-fructose-6-phosphate isomerase (deaminating) | L-Glutamine + 6-O-phosphonato-beta-D-fructofuranose -> L-Glutamate + D-Glucosamine phosphate | cytosol | 2.6.1.16 | - | -

Genes: MCR5171691.1, MCR5171911.1, MCR5171487.1, MCR5171721.1, MCR5171379.1, MCR5172441.1, MCR5171696.1, MCR5172996.1, MCR5172997.1, MCR5172812.1, MCR5171694.1, MCR5171695.1, MCR5171813.1, MCR5172043.1, MCR5172554.1, MCR5171692.1, MCR5171713.1, MCR5172984.1, MCR5171602.1, MCR5172781.1, MCR5171481.1

Subsystem: Alanine, aspartate and glutamate metabolism